workspaceTestingODEs (franciscozorrilla/Chalmers-iGEM2018): genome-scale metabolic model of an organism or community that the file does not name
File workspaceTestingODEs.mat in the GitHub repository franciscozorrilla/Chalmers-iGEM2018.

The model has 490 reactions, 535 metabolites and 0 genes. Metabolites by compartment: c_msi 535.
The model file names no subsystems; reactions are grouped by the subsystem or pathway that their identifiers have in BiGG, VMH, KEGG or MetaCyc, so a group may be only a fragment of its pathway.

Subsystems (reactions, genes):
- Reactions with no subsystem: 382, 0
- Tetrahydramethanopterin Biosynthesis: 12, 0
- Exchange reaction: 11, 0
- Glycolysis / Gluconeogenesis: 10, 0
- Transport Reaction: 10, 0
- Purine metabolism: 7, 0
- Citrate cycle (TCA cycle): 6, 0
- Valine, leucine and isoleucine biosynthesis: 6, 0
- Pyruvate metabolism: 4, 0
- Alanine, aspartate and glutamate metabolism: 4, 0
- Tyrosine, Tryptophan, and Phenylalanine Metabolism: 4, 0
- One carbon pool by folate: 4, 0
- Glycine, serine and threonine metabolism: 4, 0
- Pentose phosphate pathway: 4, 0
- Methane metabolism: 3, 0
- Arginine and proline metabolism: 2, 0
- Metabolic pathways: 2, 0
- Lysine biosynthesis: 2, 0
- Histidine metabolism: 2, 0
- Cofactor and Prosthetic Group Biosynthesis: 2, 0
- Folate Metabolism: 2, 0
- Propanoate metabolism: 1, 0
- Cysteine and methionine metabolism: 1, 0
- Phenylalanine, tyrosine and tryptophan biosynthesis: 1, 0
- Pyrimidine metabolism: 1, 0
- Biomass: 1, 0
- Nucleotide Salvage Pathway: 1, 0
- Nicotinate and nicotinamide metabolism: 1, 0

Biomass reaction Biomass_msi: 0.5621 L-Alanine + 0.3237 L-Arginine + 0.2638 L-Asparagine + 0.2638 L-Aspartate + 50.2 ATP + 0.1379 CTP + 0.1002 L-Cysteine + 0.0331 dATP + 0.0215 dCTP + 0.0215 dGTP + 0.0331 dTTP + 0.288 L-Glutamine + 0.288 L-Glutamate + 0.6704 Glycine + 0.2222 GTP + 50.2 H2O + 0.25 L-Histidine + 0.3179 L-Isoleucine + 0.493 L-Leucine + 0.3755 L-Lysine + 0.1682 L-Methionine + 0.2027 L-Phenylalanine + 0.2419 L-Proline + 0.2361 L-Serine + 0.2776 L-Threonine + 0.0622 L-Tryptophan + 0.1509 L-Tyrosine + 0.1489 UTP + 0.4631 L-Valine + 0.0154 Glycogen => 50.2 ADP + 50.2 Phosphate + Biomass_msi